A KEGG organism pathway
Organism: Streptomyces buecherae (Prokaryotes > Bacteria > Actinomycetota > Streptomyces)
The steps and any description are KEGG's general ones. This genome's genes are matched to them by orthology.

[Reaction sequence 1]
Step 1: beta-D-Glucose 6-phosphate => D-Glucono-1,5-lactone 6-phosphate. beta-D-Glucose 6-phosphate + NADP+ <=> D-Glucono-1,5-lactone 6-phosphate + NADPH + H+ (R02736, EC 1.1.1.363, 1.1.1.49). Catalysed by glucose-6-phosphate 1-dehydrogenase: H7H31_27800. Alternatively: beta-D-Glucose 6-phosphate + NAD+ <=> D-Glucono-1,5-lactone 6-phosphate + NADH + H+ (R10907, EC 1.1.1.363). Catalysed by glucose-6-phosphate 1-dehydrogenase: H7H31_27800.
Step 2: D-Glucono-1,5-lactone 6-phosphate => 6-Phospho-D-gluconate. D-Glucono-1,5-lactone 6-phosphate + H2O <=> 6-Phospho-D-gluconate (R02035, EC 3.1.1.31). Catalysed by 6-phosphogluconolactonase: pgl (H7H31_27790); 6-phosphogluconolactonase: H7H31_33240.
Step 3: 6-Phospho-D-gluconate => D-Ribulose 5-phosphate. 6-Phospho-D-gluconate + NADP+ <=> D-Ribulose 5-phosphate + CO2 + NADPH + H+ (R01528, EC 1.1.1.44). Catalysed by 6-phosphogluconate dehydrogenase: gnd (H7H31_16265). Alternatively: 6-Phospho-D-gluconate + NAD+ <=> D-Ribulose 5-phosphate + CO2 + NADH + H+ (R10221, EC 1.1.1.343). Catalysed by 6-phosphogluconate dehydrogenase: gnd.
Step 4: D-Ribulose 5-phosphate <=> D-Xylulose 5-phosphate (R01529, EC 5.1.3.1). Catalysed by ribulose-phosphate 3-epimerase: rpe (H7H31_03865).
Step 5: From the product of step 3: D-Ribulose 5-phosphate <=> D-Ribose 5-phosphate. D-Ribose 5-phosphate <=> D-Ribulose 5-phosphate (R01056, EC 5.3.1.6). Catalysed by ribose 5-phosphate isomerase B: H7H31_24335.
Step 6: D-Ribose 5-phosphate + D-Xylulose 5-phosphate <=> Sedoheptulose 7-phosphate + D-Glyceraldehyde 3-phosphate. Sedoheptulose 7-phosphate + D-Glyceraldehyde 3-phosphate <=> D-Ribose 5-phosphate + D-Xylulose 5-phosphate (R01641, EC 2.2.1.1). Catalysed by transketolase: H7H31_27810, H7H31_30225, H7H31_30230.
Step 7: Sedoheptulose 7-phosphate + D-Glyceraldehyde 3-phosphate <=> D-Erythrose 4-phosphate + D-Fructose 6-phosphate (R08575, EC 2.2.1.2). Catalysed by transaldolase: H7H31_02360, tal (H7H31_27805).
Step 8: D-Erythrose 4-phosphate + D-Xylulose 5-phosphate <=> D-Fructose 6-phosphate + D-Glyceraldehyde 3-phosphate. D-Fructose 6-phosphate + D-Glyceraldehyde 3-phosphate <=> D-Erythrose 4-phosphate + D-Xylulose 5-phosphate (R01067, EC 2.2.1.1). Catalysed by transketolase: H7H31_27810, H7H31_30225, H7H31_30230.
Step 9: D-Fructose 6-phosphate <=> alpha-D-Glucose 6-phosphate. alpha-D-Glucose 6-phosphate <=> D-Fructose 6-phosphate (R13199, EC 5.3.1.9). Catalysed by glucose-6-phosphate isomerase: pgi (H7H31_27785).
Step 10: alpha-D-Glucose 6-phosphate <=> beta-D-Glucose 6-phosphate (R02739, EC 5.3.1.9). Catalysed by glucose-6-phosphate isomerase: pgi.

[Reaction sequence 2]
Step 1: alpha-D-Glucose => alpha-D-Glucose 6-phosphate. ATP + alpha-D-Glucose <=> ADP + alpha-D-Glucose 6-phosphate (R01786, EC 2.7.1.2). Catalysed by glucokinase: H7H31_02745, H7H31_05735, H7H31_07340, H7H31_19970, H7H31_26870. Alternatively: Polyphosphate + alpha-D-Glucose <=> Polyphosphate + alpha-D-Glucose 6-phosphate (R02189, EC 2.7.1.63). Catalysed by polyphosphate glucokinase: H7H31_11290.
Step 2: alpha-D-Glucose 6-phosphate <=> D-Fructose 6-phosphate. Reaction R13199 (pgi), as in step 9 of reaction sequence 1.
Step 3: D-Fructose 6-phosphate => D-Fructose 1,6-bisphosphate. ATP + D-Fructose 6-phosphate <=> ADP + D-Fructose 1,6-bisphosphate (R00756, EC 2.7.1.11). Catalysed by ATP-dependent phosphofructokinase / diphosphate-dependent phosphofructokinase: H7H31_01185, H7H31_08905, H7H31_26905.
Step 4: D-Fructose 1,6-bisphosphate <=> Glycerone phosphate + D-Glyceraldehyde 3-phosphate (R01068, EC 4.1.2.13). Catalysed by fructose-bisphosphate aldolase, class II: fbaA (H7H31_14810), H7H31_19955.
Step 5: Glycerone phosphate <=> D-Glyceraldehyde 3-phosphate. D-Glyceraldehyde 3-phosphate <=> Glycerone phosphate (R01015, EC 5.3.1.1). Catalysed by triosephosphate isomerase (TIM): H7H31_27770.
Step 6: D-Glyceraldehyde 3-phosphate <=> 3-Phospho-D-glyceroyl phosphate. D-Glyceraldehyde 3-phosphate + Orthophosphate + NAD+ <=> 3-Phospho-D-glyceroyl phosphate + NADH + H+ (R01061, EC 1.2.1.12). Catalysed by glyceraldehyde 3-phosphate dehydrogenase (phosphorylating): H7H31_03575, gap (H7H31_21890), gap (H7H31_27760).
Step 7: 3-Phospho-D-glyceroyl phosphate <=> 3-Phospho-D-glycerate. ATP + 3-Phospho-D-glycerate <=> ADP + 3-Phospho-D-glyceroyl phosphate (R01512, EC 2.7.2.3). Catalysed by phosphoglycerate kinase: H7H31_27765.
Step 8: 3-Phospho-D-glycerate <=> 2-Phospho-D-glycerate. 2-Phospho-D-glycerate <=> 3-Phospho-D-glycerate (R01518, EC 5.4.2.11). Catalysed by 2,3-bisphosphoglycerate-dependent phosphoglycerate mutase: H7H31_19605; 2,3-bisphosphoglycerate-dependent phosphoglycerate mutase: H7H31_13520.
Step 9: 2-Phospho-D-glycerate <=> Phosphoenolpyruvate. 2-Phospho-D-glycerate <=> Phosphoenolpyruvate + H2O (R00658, EC 4.2.1.11). Catalysed by enolase 1/2/3: eno (H7H31_21860), eno (H7H31_22015).
Step 10: Phosphoenolpyruvate => Pyruvate. ATP + Pyruvate <=> ADP + Phosphoenolpyruvate (R00200, EC 2.7.1.40). Catalysed by pyruvate kinase: pyk (H7H31_08920), pyk (H7H31_27550).

[Reaction sequence 3]
Step 1: Acetyl-CoA + Oxaloacetate <=> Citrate. Citrate + CoA <=> Acetyl-CoA + H2O + Oxaloacetate (R00351, EC 2.3.3.1). Catalysed by citrate synthase: H7H31_07125, H7H31_07130, H7H31_20600, H7H31_23555.
Step 2: Citrate => Isocitrate. Citrate <=> cis-Aconitate + H2O (R01325, EC 4.2.1.3). Catalysed by aconitate hydratase: H7H31_06560. Then: Isocitrate <=> cis-Aconitate + H2O (R01900, EC 4.2.1.3). Catalysed by aconitate hydratase: H7H31_06560. Alternatively: Citrate <=> Isocitrate (R01324, EC 4.2.1.3). Catalysed by aconitate hydratase: H7H31_06560.
Step 3: Isocitrate => 2-Oxoglutarate. Isocitrate + NADP+ <=> Oxalosuccinate + NADPH + H+ (R01899, EC 1.1.1.42). Catalysed by isocitrate dehydrogenase: H7H31_04565. Then: Oxalosuccinate <=> 2-Oxoglutarate + CO2 (R00268, EC 1.1.1.42). Catalysed by isocitrate dehydrogenase: H7H31_04565. Alternatively: Isocitrate + NADP+ <=> 2-Oxoglutarate + CO2 + NADPH + H+ (R00267, EC 1.1.1.42). Catalysed by isocitrate dehydrogenase: H7H31_04565.
Step 4: 2-Oxoglutarate + Enzyme N6-(lipoyl)lysine => [Dihydrolipoyllysine-residue succinyltransferase] S-succinyldihydrolipoyllysine. 2-Oxoglutarate + Thiamin diphosphate <=> 3-Carboxy-1-hydroxypropyl-ThPP + CO2 (R00621, EC 1.2.4.2). Catalysed by multifunctional 2-oxoglutarate metabolism enzyme: H7H31_09910. Then: 3-Carboxy-1-hydroxypropyl-ThPP + Enzyme N6-(lipoyl)lysine <=> [Dihydrolipoyllysine-residue succinyltransferase] S-succinyldihydrolipoyllysine + Thiamin diphosphate (R03316, EC 1.2.4.2). Catalysed by multifunctional 2-oxoglutarate metabolism enzyme: H7H31_09910. Alternatively: 2-Oxoglutarate + Enzyme N6-(lipoyl)lysine <=> [Dihydrolipoyllysine-residue succinyltransferase] S-succinyldihydrolipoyllysine + CO2 (R01700, EC 1.2.4.2). Catalysed by multifunctional 2-oxoglutarate metabolism enzyme: H7H31_09910.
Step 5: [Dihydrolipoyllysine-residue succinyltransferase] S-succinyldihydrolipoyllysine => Succinyl-CoA + Enzyme N6-(dihydrolipoyl)lysine. Succinyl-CoA + Enzyme N6-(dihydrolipoyl)lysine <=> CoA + [Dihydrolipoyllysine-residue succinyltransferase] S-succinyldihydrolipoyllysine (R02570, EC 2.3.1.61). Catalysed by multifunctional 2-oxoglutarate metabolism enzyme: H7H31_09910.
Step 6: Enzyme N6-(dihydrolipoyl)lysine => Enzyme N6-(lipoyl)lysine. Enzyme N6-(dihydrolipoyl)lysine + NAD+ <=> Enzyme N6-(lipoyl)lysine + NADH + H+ (R07618, EC 1.8.1.4). Catalysed by dihydrolipoyl dehydrogenase: H7H31_06345, lpdA (H7H31_26625).
Alternative to steps 4-5: 2-Oxoglutarate <=> Succinyl-CoA. 2 Reduced ferredoxin + Succinyl-CoA + CO2 + 2 H+ <=> 2 Oxidized ferredoxin + 2-Oxoglutarate + CoA (R01197, EC 1.2.7.11, 1.2.7.3). Catalysed by 2-oxoglutarate/2-oxoacid ferredoxin oxidoreductase subunit alpha: H7H31_09610, H7H31_13465; 2-oxoglutarate/2-oxoacid ferredoxin oxidoreductase subunit beta: H7H31_09605, H7H31_13470.
Step 7: Succinyl-CoA <=> Succinate. ATP + Succinate + CoA <=> ADP + Orthophosphate + Succinyl-CoA (R00405, EC 6.2.1.5). Catalysed by succinyl-CoA synthetase alpha subunit: sucD (H7H31_21000); succinyl-CoA synthetase beta subunit: sucC (H7H31_20995).
Step 8: Succinate <=> Fumarate. Quinone + Succinate <=> Hydroquinone + Fumarate (R02164, EC 1.3.5.1). Catalysed by succinate dehydrogenase flavoprotein subunit: H7H31_11080, H7H31_21170, H7H31_23730; succinate dehydrogenase iron-sulfur subunit: H7H31_11085, H7H31_21165, H7H31_23725; succinate dehydrogenase cytochrome b subunit: sdhC (H7H31_21180), H7H31_23735; succinate dehydrogenase membrane anchor subunit: H7H31_21175.
Step 9: Fumarate <=> (S)-Malate. (S)-Malate <=> Fumarate + H2O (R01082, EC 4.2.1.2). Catalysed by fumarate hydratase, class I: H7H31_11350; fumarate hydratase, class II: H7H31_11360.
Step 10: (S)-Malate <=> Oxaloacetate. (S)-Malate + NAD+ <=> Oxaloacetate + NADH + H+ (R00342, EC 1.1.1.37). Catalysed by malate dehydrogenase: H7H31_21050.

[Reaction sequence 4]
Step 1: Glycine + Lipoylprotein <=> [Protein]-S8-aminomethyldihydrolipoyllysine + CO2 (R03425, EC 1.4.4.2). Catalysed by glycine cleavage system P protein (glycine dehydrogenase): gcvP (H7H31_02010).
Step 2: [Protein]-S8-aminomethyldihydrolipoyllysine + Tetrahydrofolate <=> Dihydrolipoylprotein + 5,10-Methylenetetrahydrofolate + Ammonia (R04125, EC 2.1.2.10). Catalysed by glycine cleavage system T protein (aminomethyltransferase): gcvT (H7H31_08540).
Step 3: Dihydrolipoylprotein => Lipoylprotein. Dihydrolipoylprotein + NAD+ <=> Lipoylprotein + NADH + H+ (R03815, EC 1.8.1.4). Catalysed by dihydrolipoyl dehydrogenase: H7H31_06345, lpdA.
Step 4: From the substrate of step 2: Glycine + Tetrahydrofolate => Ammonia + 5,10-Methylenetetrahydrofolate. Glycine + Tetrahydrofolate + NAD+ <=> 5,10-Methylenetetrahydrofolate + Ammonia + CO2 + NADH + H+ (R01221, EC 1.4.1.27). Catalysed by glycine cleavage system P protein (glycine dehydrogenase): gcvP; dihydrolipoyl dehydrogenase: H7H31_06345, lpdA; glycine cleavage system T protein (aminomethyltransferase): gcvT; glycine cleavage system H protein: gcvH (H7H31_08545).

[Reaction sequence 5]
Step 1: 3-Phospho-D-glycerate => 3-Phosphonooxypyruvate. 3-Phospho-D-glycerate + NAD+ <=> 3-Phosphonooxypyruvate + NADH + H+ (R01513, EC 1.1.1.95). Catalysed by D-3-phosphoglycerate dehydrogenase / 2-oxoglutarate reductase: H7H31_08310.
Step 2: 3-Phosphonooxypyruvate => O-Phospho-L-serine. O-Phospho-L-serine + 2-Oxoglutarate <=> 3-Phosphonooxypyruvate + L-Glutamate (R04173, EC 2.6.1.52). Catalysed by phosphoserine aminotransferase: H7H31_20300.
Step 3: O-Phospho-L-serine => L-Serine. O-Phospho-L-serine + H2O <=> L-Serine + Orthophosphate (R00582, EC 3.1.3.3). Catalysed by phosphoserine phosphatase: H7H31_16525, serB (H7H31_28235).

[Reaction sequence 6]
Step 1: Propanoyl-CoA => (S)-Methylmalonyl-CoA. ATP + Propanoyl-CoA + HCO3- <=> ADP + Orthophosphate + (S)-Methylmalonyl-CoA (R01859, EC 6.4.1.3). Catalysed by acetyl-CoA/propionyl-CoA/long-chain acyl-CoA carboxylase, biotin carboxylase, biotin carboxyl carrier protein: H7H31_18375, H7H31_21735; propionyl-CoA/long-chain acyl-CoA carboxylase carboxyl transferase subunit: H7H31_21755; acyl-CoA carboxylase epsilon subunit: H7H31_21750.
Step 2: (S)-Methylmalonyl-CoA => (R)-Methylmalonyl-CoA. (R)-Methylmalonyl-CoA <=> (S)-Methylmalonyl-CoA (R02765, EC 5.1.99.1). Catalysed by methylmalonyl-CoA/ethylmalonyl-CoA epimerase: mce (H7H31_09040).
Step 3: (R)-Methylmalonyl-CoA <=> Succinyl-CoA (R00833, EC 5.4.99.2). Catalysed by methylmalonyl-CoA mutase: H7H31_32325, scpA (H7H31_32330).

[Reaction sequence 7]
Step 1: L-Serine => O-Acetyl-L-serine. L-Serine + Acetyl-CoA <=> O-Acetyl-L-serine + CoA (R00586, EC 2.3.1.30). Catalysed by serine O-acetyltransferase: H7H31_25420.
Step 2: O-Acetyl-L-serine + Hydrogen sulfide => L-Cysteine. O-Acetyl-L-serine + Hydrogen sulfide <=> L-Cysteine + Acetate (R00897, EC 2.5.1.47). Catalysed by cysteine synthase: H7H31_02635.

[Reaction sequence 8]
Step 1: Acetyl-CoA <=> Acetyl phosphate. Acetyl-CoA + Orthophosphate <=> CoA + Acetyl phosphate (R00230, EC 2.3.1.8). Catalysed by phosphate acetyltransferase: pta (H7H31_08910).
Step 2: Acetyl phosphate <=> Acetate. ATP + Acetate <=> ADP + Acetyl phosphate (R00315, EC 2.7.2.1). Catalysed by acetate kinase: H7H31_08915.

[Reaction sequence 9 (genes listed for only part of it)]
Step 1: CO2 + D-Ribulose 1,5-bisphosphate => 3-Phospho-D-glycerate. Reaction R00024. No gene is listed for this step.
Step 2: 3-Phospho-D-glycerate <=> 3-Phospho-D-glyceroyl phosphate. Reaction R01512 (H7H31_27765), as in step 7 of reaction sequence 2.
Step 3: 3-Phospho-D-glyceroyl phosphate <=> D-Glyceraldehyde 3-phosphate. Reaction R01061 (H7H31_03575, gap), as in step 6 of reaction sequence 2.
Step 4: D-Glyceraldehyde 3-phosphate <=> Glycerone phosphate. Reaction R01015 (H7H31_27770), as in step 5 of reaction sequence 2.
Step 5: D-Glyceraldehyde 3-phosphate + Glycerone phosphate <=> D-Fructose 1,6-bisphosphate. Reaction R01068 (fbaA, H7H31_19955), as in step 4 of reaction sequence 2.
Step 6: D-Fructose 1,6-bisphosphate => D-Fructose 6-phosphate. D-Fructose 1,6-bisphosphate + H2O <=> D-Fructose 6-phosphate + Orthophosphate (R00762, EC 3.1.3.11). Catalysed by fructose-1,6-bisphosphatase II: glpX (H7H31_11335).
Step 7: D-Fructose 6-phosphate + D-Glyceraldehyde 3-phosphate <=> D-Erythrose 4-phosphate + D-Xylulose 5-phosphate. Reaction R01067 (H7H31_27810, H7H31_30225, H7H31_30230), as in step 8 of reaction sequence 1.
Step 8: D-Erythrose 4-phosphate + Glycerone phosphate => Sedoheptulose 1,7-bisphosphate. Sedoheptulose 1,7-bisphosphate <=> Glycerone phosphate + D-Erythrose 4-phosphate (R01829, EC 4.1.2.13). Catalysed by fructose-bisphosphate aldolase, class II: fbaA, H7H31_19955.
Step 9: From the product of step 7: D-Erythrose 4-phosphate + D-Fructose 6-phosphate <=> Sedoheptulose 7-phosphate + D-Glyceraldehyde 3-phosphate. Reaction R08575 (H7H31_02360, tal), as in step 7 of reaction sequence 1.
Step 10: From the product of step 8: Sedoheptulose 1,7-bisphosphate => Sedoheptulose 7-phosphate. Reaction R01845. No gene is listed for this step.
Step 11: Sedoheptulose 7-phosphate + D-Glyceraldehyde 3-phosphate <=> D-Ribose 5-phosphate + D-Xylulose 5-phosphate. Reaction R01641 (H7H31_27810, H7H31_30225, H7H31_30230), as in step 6 of reaction sequence 1.
Step 12: D-Ribose 5-phosphate <=> D-Ribulose 5-phosphate. Reaction R01056 (H7H31_24335), as in step 5 of reaction sequence 1.
Step 13: From the product of step 11: D-Xylulose 5-phosphate <=> D-Ribulose 5-phosphate. Reaction R01529 (rpe), as in step 4 of reaction sequence 1.
Step 14: D-Ribulose 5-phosphate => D-Ribulose 1,5-bisphosphate. Reaction R01523. No gene is listed for this step.

[Reaction sequence 10 (genes listed for only part of it)]
Step 1: Acetyl-CoA <=> Pyruvate. 2 Reduced ferredoxin + Acetyl-CoA + CO2 + 2 H+ <=> 2 Oxidized ferredoxin + Pyruvate + CoA (R01196, EC 1.2.7.11). Catalysed by 2-oxoglutarate/2-oxoacid ferredoxin oxidoreductase subunit alpha: H7H31_09610, H7H31_13465; 2-oxoglutarate/2-oxoacid ferredoxin oxidoreductase subunit beta: H7H31_09605, H7H31_13470.
Step 2: Pyruvate => Phosphoenolpyruvate. ATP + Pyruvate + Orthophosphate <=> AMP + Phosphoenolpyruvate + Diphosphate (R00206, EC 2.7.9.1). Catalysed by pyruvate, orthophosphate dikinase: H7H31_24980.
Step 3: Phosphoenolpyruvate => Oxaloacetate. Orthophosphate + Oxaloacetate <=> H2O + Phosphoenolpyruvate + CO2 (R00345, EC 4.1.1.31). Catalysed by phosphoenolpyruvate carboxylase: ppc (H7H31_12000).
Step 4: Oxaloacetate <=> (S)-Malate. Reaction R00342 (H7H31_21050), as in step 10 of reaction sequence 3.
Step 5: (S)-Malate <=> Fumarate. Reaction R01082 (H7H31_11350, H7H31_11360), as in step 9 of reaction sequence 3.
Step 6: Fumarate <=> Succinate. Reaction R02164 (H7H31_11080, H7H31_21170, H7H31_23730, H7H31_11085, H7H31_21165, H7H31_23725, sdhC, H7H31_23735, H7H31_21175), as in step 8 of reaction sequence 3.
Step 7: Succinate <=> Succinyl-CoA. Reaction R00405 (sucD, sucC), as in step 7 of reaction sequence 3.
Step 8: Succinyl-CoA <=> 2-Oxoglutarate. Reaction R01197 (H7H31_09610, H7H31_13465, H7H31_09605, H7H31_13470), as in the alternative to steps 4-5 of reaction sequence 3.
Step 9: 2-Oxoglutarate <=> Isocitrate. Reaction R00267 (H7H31_04565), as in step 3 of reaction sequence 3.
Step 10: Isocitrate => cis-Aconitate. Reaction R01900 (H7H31_06560), as in step 2 of reaction sequence 3.
Step 11: cis-Aconitate => Citrate. Reaction R01325 (H7H31_06560), as in step 2 of reaction sequence 3.
Step 12: Citrate => (3S)-Citryl-CoA. Reaction R01322. No gene is listed for this step.
Step 13: (3S)-Citryl-CoA => Oxaloacetate + Acetyl-CoA. Reaction R00354. No gene is listed for this step.

[Reaction sequence 11 (genes listed for only part of it)]
Step 1: D-Gluconic acid => 2-Dehydro-3-deoxy-D-gluconate. Reaction R01538. No gene is listed for this step.
Step 2: 2-Dehydro-3-deoxy-D-gluconate => 2-Dehydro-3-deoxy-6-phospho-D-gluconate. ATP + 2-Dehydro-3-deoxy-D-gluconate <=> ADP + 2-Dehydro-3-deoxy-6-phospho-D-gluconate (R01541, EC 2.7.1.45). Catalysed by 2-dehydro-3-deoxygluconokinase: H7H31_05765, H7H31_11675.
Step 3: 2-Dehydro-3-deoxy-6-phospho-D-gluconate <=> D-Glyceraldehyde 3-phosphate + Pyruvate (R05605, EC 4.1.2.14). Catalysed by 2-dehydro-3-deoxyphosphogluconate aldolase / (4S)-4-hydroxy-2-oxoglutarate aldolase: eda (H7H31_05760), eda (H7H31_26010).
Step 4: D-Glyceraldehyde 3-phosphate <=> 3-Phospho-D-glyceroyl phosphate. Reaction R01061 (H7H31_03575, gap), as in step 6 of reaction sequence 2.
Step 5: 3-Phospho-D-glyceroyl phosphate <=> 3-Phospho-D-glycerate. Reaction R01512 (H7H31_27765), as in step 7 of reaction sequence 2.

[Further reactions]
Acetyl-CoA => Malonyl-CoA. ATP + Acetyl-CoA + HCO3- <=> ADP + Orthophosphate + Malonyl-CoA (R00742, EC 6.4.1.2). Catalysed by acetyl-CoA/propionyl-CoA/long-chain acyl-CoA carboxylase, biotin carboxylase, biotin carboxyl carrier protein: H7H31_18375, H7H31_21735.
3-Hydroxypropionyl-CoA => Propenoyl-CoA. 3-Hydroxypropionyl-CoA <=> Propenoyl-CoA + H2O (R03045, EC 4.2.1.17). Catalysed by 3-hydroxyacyl-CoA dehydrogenase / enoyl-CoA hydratase / 3-hydroxybutyryl-CoA epimerase: H7H31_29925.
Crotonoyl-CoA <=> (S)-3-Hydroxybutanoyl-CoA. (S)-3-Hydroxybutanoyl-CoA <=> Crotonoyl-CoA + H2O (R03026, EC 4.2.1.17). Catalysed by 3-hydroxyacyl-CoA dehydrogenase / enoyl-CoA hydratase / 3-hydroxybutyryl-CoA epimerase: H7H31_29925.
(S)-3-Hydroxybutanoyl-CoA <=> Acetoacetyl-CoA. (S)-3-Hydroxybutanoyl-CoA + NAD+ <=> Acetoacetyl-CoA + NADH + H+ (R01975, EC 1.1.1.35). Catalysed by 3-hydroxyacyl-CoA dehydrogenase / enoyl-CoA hydratase / 3-hydroxybutyryl-CoA epimerase: H7H31_29925.
Acetoacetyl-CoA <=> Acetyl-CoA. 2 Acetyl-CoA <=> CoA + Acetoacetyl-CoA (R00238, EC 2.3.1.9). Catalysed by acetyl-CoA C-acetyltransferase: H7H31_09035, H7H31_22000, H7H31_25865, H7H31_29920.
(2S)-Ethylmalonyl-CoA <=> (2R)-Ethylmalonyl-CoA (R09979, EC 5.1.99.1). Catalysed by methylmalonyl-CoA/ethylmalonyl-CoA epimerase: mce.
(2R)-Ethylmalonyl-CoA <=> (2S)-Methylsuccinyl-CoA (R09292, EC 5.4.99.63). Catalysed by ethylmalonyl-CoA mutase: H7H31_05445.
Hydrogen peroxide => Oxygen. 2 Hydrogen peroxide <=> Oxygen + 2 H2O (R00009, EC 1.11.1.6). Catalysed by catalase: H7H31_03190, H7H31_10340, H7H31_10955.
Glycine => L-Serine. 5,10-Methylenetetrahydrofolate + Glycine + H2O <=> Tetrahydrofolate + L-Serine (R00945, EC 2.1.2.1). Catalysed by glycine hydroxymethyltransferase: H7H31_08550, H7H31_09210.
(S)-Malate <=> Pyruvate. (S)-Malate + NAD+ <=> Pyruvate + CO2 + NADH + H+ (R00214, EC 1.1.1.38). Catalysed by malate dehydrogenase (oxaloacetate-decarboxylating): H7H31_10045, H7H31_22645.
5,10-Methylenetetrahydromethanopterin => 5-Methyl-5,6,7,8-tetrahydromethanopterin. 5,10-Methylenetetrahydromethanopterin + Reduced coenzyme F420 <=> 5-Methyl-5,6,7,8-tetrahydromethanopterin + Coenzyme F420 (R04464, EC 1.5.98.2). Catalysed by 5,10-methylenetetrahydromethanopterin reductase: H7H31_03885.
Acetate => Acetyl-CoA. ATP + Acetate + CoA <=> AMP + Diphosphate + Acetyl-CoA (R00235, EC 6.2.1.1). Catalysed by acetyl-CoA synthetase: H7H31_05890, acs (H7H31_17870).
10-Formyltetrahydrofolate => 5,10-Methenyltetrahydrofolate. 5,10-Methenyltetrahydrofolate + H2O <=> 10-Formyltetrahydrofolate + H+ (R01655, EC 3.5.4.9). Catalysed by methylenetetrahydrofolate dehydrogenase (NADP+) / methenyltetrahydrofolate cyclohydrolase: H7H31_21030.
5,10-Methenyltetrahydrofolate => 5,10-Methylenetetrahydrofolate. 5,10-Methylenetetrahydrofolate + NADP+ <=> 5,10-Methenyltetrahydrofolate + NADPH (R01220, EC 1.5.1.5). Catalysed by methylenetetrahydrofolate dehydrogenase (NADP+) / methenyltetrahydrofolate cyclohydrolase: H7H31_21030.
5,10-Methylenetetrahydrofolate => 5-Methyltetrahydrofolate. 5-Methyltetrahydrofolate + NAD+ <=> 5,10-Methylenetetrahydrofolate + NADH + H+ (R07168, EC 1.5.1.54). Catalysed by methylenetetrahydrofolate reductase (NADH): metF (H7H31_26975).
Propanoyl-CoA => Propenoyl-CoA. Electron-transferring flavoprotein + Propanoyl-CoA <=> Reduced electron-transferring flavoprotein + Propenoyl-CoA (R04432, EC 1.3.8.1). Catalysed by butyryl-CoA dehydrogenase: H7H31_02535.
3-Oxopropanoate => Acetyl-CoA. 3-Oxopropanoate + CoA + NAD+ <=> Acetyl-CoA + CO2 + NADH + H+ (R00705, EC 1.2.1.18, 1.2.1.27). Catalysed by malonate-semialdehyde dehydrogenase (acetylating) / methylmalonate-semialdehyde dehydrogenase: H7H31_23615.
3-Oxopropanoate => Acetyl-CoA. 3-Oxopropanoate + CoA + NADP+ <=> Acetyl-CoA + CO2 + NADPH + H+ (R00706, EC 1.2.1.18). Catalysed by malonate-semialdehyde dehydrogenase (acetylating) / methylmalonate-semialdehyde dehydrogenase: H7H31_23615.
D-Ribose 5-phosphate <=> 5-Phospho-alpha-D-ribose 1-diphosphate. ATP + D-Ribose 5-phosphate <=> AMP + 5-Phospho-alpha-D-ribose 1-diphosphate (R01049, EC 2.7.6.1). Catalysed by ribose-phosphate pyrophosphokinase: H7H31_11960.
(S)-Malate <=> Acetyl-CoA + Glyoxylate. (S)-Malate + CoA <=> Acetyl-CoA + H2O + Glyoxylate (R00472, EC 2.3.3.9). Catalysed by malate synthase: aceB (H7H31_05820).
Pyruvate => Acetyl-CoA. Pyruvate + CoA + NAD+ <=> Acetyl-CoA + CO2 + NADH + H+ (R00209, EC 1.2.1.104). Catalysed by pyruvate dehydrogenase E1 component: aceE (H7H31_25605), aceE (H7H31_26600); dihydrolipoyl dehydrogenase: H7H31_06345, lpdA.
Butanoyl-CoA => Crotonoyl-CoA. Butanoyl-CoA + FAD <=> FADH2 + Crotonoyl-CoA (R01175, EC 1.3.8.1). Catalysed by butyryl-CoA dehydrogenase: H7H31_02535.
Crotonoyl-CoA => Butanoyl-CoA. Butanoyl-CoA + NADP+ <=> Crotonoyl-CoA + NADPH + H+ (R09738, EC 1.3.1.86). Catalysed by crotonyl-CoA reductase: ccrA (H7H31_05440).
(S)-3-Hydroxybutanoyl-CoA <=> Acetoacetyl-CoA. (S)-3-Hydroxybutanoyl-CoA + NADP+ <=> Acetoacetyl-CoA + NADPH + H+ (R01976, EC 1.1.1.157). Catalysed by 3-hydroxybutyryl-CoA dehydrogenase: H7H31_04600, H7H31_05430, H7H31_09105, H7H31_14980, H7H31_15985.
2-Oxoglutarate => Succinyl-CoA. 2-Oxoglutarate + CoA + NAD+ <=> Succinyl-CoA + CO2 + NADH + H+ (R08549, EC 1.2.1.105). Catalysed by dihydrolipoyl dehydrogenase: H7H31_06345, lpdA; multifunctional 2-oxoglutarate metabolism enzyme: H7H31_09910.
alpha-D-Glucose 6-phosphate <=> beta-D-Fructose 6-phosphate (R02740, EC 5.3.1.9). Catalysed by glucose-6-phosphate isomerase: pgi.
L-Serine => Ammonia + Pyruvate. L-Serine <=> Pyruvate + Ammonia (R00220, EC 4.3.1.17, 4.3.1.19). Catalysed by L-serine dehydratase: H7H31_08555; threonine dehydratase: H7H31_11795, H7H31_24915.
D-Gluconic acid => 6-Phospho-D-gluconate. ATP + D-Gluconic acid <=> ADP + 6-Phospho-D-gluconate (R01737, EC 2.7.1.12). Catalysed by gluconokinase: H7H31_21515.
Formaldehyde => Formate. S-(Hydroxymethyl)glutathione + NAD+ <=> S-Formylglutathione + NADH + H+ (R06983, EC 1.1.1.284). Catalysed by S-(hydroxymethyl)glutathione dehydrogenase / alcohol dehydrogenase: H7H31_05240.

This pathway is Carbon metabolism - Streptomyces buecherae.
KEGG pathway sby01200
Class: Pathway map

[Modules complete in this genome]
Serine biosynthesis, glycerate-3P => serine (M00020)
Cysteine biosynthesis, serine => cysteine (M00021)
Citrate cycle, first carbon oxidation, oxaloacetate => 2-oxoglutarate (M00010)
Citrate cycle, second carbon oxidation, 2-oxoglutarate => oxaloacetate (M00011)
Glycolysis, core module involving three-carbon compounds (M00002)
Pentose phosphate pathway (Pentose phosphate cycle) (M00004)
PRPP biosynthesis, ribose-5P => PRPP (M00005)
Pentose phosphate pathway, oxidative phase, glucose-6P => ribulose-5P (M00006)
Glycolysis (Embden-Meyerhof pathway), glucose => pyruvate (M00001)
Pentose phosphate pathway, non-oxidative phase, fructose-6P => ribose-5P (M00007)
Citrate cycle (TCA cycle, Krebs cycle) (M00009)
Propanoyl-CoA metabolism, propanoyl-CoA => succinyl-CoA (M00741)
Glycine cleavage system (M00621)
Phosphate acetyltransferase-acetate kinase pathway, acetyl-CoA => acetate (M00579)
CAM (Crassulacean acid metabolism), dark (M00168)
